AGORA2 Citrobacter freundii str ballerup 7851 39: genome-scale metabolic model of Citrobacter freundii str ballerup 7851 39 (version 2.01)
AGORA2 reconstructs the metabolism of human-associated microbes: drafts from KBase/ModelSEED refined with the DEMETER pipeline (Heinken et al. 2023, PMID 36658342).

The model has 2465 reactions, 2237 metabolites and 1518 genes. Metabolites by compartment: cytosol 1791, extracellular space 223, periplasm 223.

Subsystems (reactions, genes):
- Transport, periplasmatic: 460, 0
- Exchange/demand reaction: 240, 114
- Glycerophospholipid metabolism: 207, 77
- Fatty acid synthesis: 133, 14
- Nucleotide interconversion: 84, 68
- Xenobiotics metabolism: 51, 44
- Arginine and proline metabolism: 46, 79
- Cell wall biosynthesis: 43, 42
- Reactions with no subsystem: 40, 20
- Glycolysis/gluconeogenesis: 38, 77
- Valine, leucine, and isoleucine metabolism: 35, 40
- Pyruvate metabolism: 34, 79
- Fructose and mannose metabolism: 33, 62
- Pentose phosphate pathway: 32, 49
- Methionine and cysteine metabolism: 32, 50
- Vitamin B12 metabolism: 32, 35
- Phenylalanine metabolism: 30, 45
- Pentose and glucuronate interconversions: 30, 59
- Lipopolysaccharide biosynthesis: 30, 33
- Folate metabolism: 29, 33
- Ubiquinone and other terpenoid-quinone biosynthesis: 26, 19
- Citric acid cycle: 26, 39
- Flavonoid, isoflavonoid, and polyphenol metabolism: 26, 24
- Starch and sucrose metabolism: 25, 27
- Pyrimidine synthesis: 23, 22
- Fatty acid oxidation: 22, 26
- Aminosugar metabolism: 22, 36
- Glycine, serine, alanine, and threonine metabolism: 22, 42
- NAD metabolism: 22, 26
- Biotin metabolism: 19, 12
- Histidine metabolism: 19, 27
- Terpenoid backbone biosynthesis: 19, 18
- Peptide metabolism: 18, 9
- Propanoate metabolism: 17, 38
- Inositol phosphate metabolism: 17, 13
- Lysine metabolism: 17, 24
- Tryptophan metabolism: 17, 24
- Miscellaneous: 17, 29
- Pyrimidine catabolism: 16, 20
- Glyoxylate and dicarboxylate metabolism: 16, 38
- Vitamin B2 metabolism: 16, 17
- Vitamin B6 metabolism: 15, 24
- Thiamine metabolism: 15, 22
- Purine catabolism: 14, 13
- Glutamate metabolism: 14, 21
- CoA synthesis: 13, 12
- Drug metabolism: 13, 3
- Glutathione metabolism: 13, 25
- Sulfur metabolism: 13, 24
- Purine synthesis: 13, 16
- Alanine and aspartate metabolism: 13, 27
- Galactose metabolism: 12, 20
- Tyrosine metabolism: 11, 28
- Butanoate metabolism: 11, 15
- Sphingolipid metabolism: 11, 8
- Beta-alanine metabolism: 9, 22
- Urea cycle: 9, 19
- Heme synthesis: 9, 11
- Ascorbate and aldarate metabolism: 8, 13
- Plant polysaccharide degradation: 8, 7
- N-glycan degradation: 8, 9
- Nucleotide sugar metabolism: 8, 14
- Aminobenzoate degradation: 6, 10
- Others: 6, 10
- Benzoate degradation: 5, 6
- Methane metabolism: 5, 4
- Steroid metabolism: 5, 8
- O-glycan degradation: 5, 4
- Naphthalene degradation: 5, 5
- Unassigned: 5, 10
- Toluene degradation: 4, 5
- Nucleotide salvage pathway: 4, 5
- Phenylpropanoid biosynthesis: 4, 2
- Bile acid metabolism: 4, 4
- Cholesterol metabolism: 4, 5
- Squalene and cholesterol synthesis: 4, 7
- Geraniol degradation: 4, 9
- Vitamin A metabolism: 4, 11
- Zeatin biosynthesis: 3, 4
- Xylene degradation: 3, 2
- Fluorobenzoate degradation: 3, 1
- Tetrahydrobiopterin metabolism: 3, 2
- Primary amine metabolism: 3, 5
- Nitrogen metabolism: 3, 3
- Fatty acid biosynthesis: 3, 3
- Taurine and hypotaurine metabolism: 3, 7
- Isoquinoline alkaloid biosynthesis: 3, 4
- ROS detoxification: 3, 8
- Polycyclic aromatic hydrocarbon degradation: 2, 1
- Chlorocyclohexane and chlorobenzene degradation: 2, 1
- Atrazine degradation: 2, 2
- Oxidative phosphorylation: 2, 6
- Biosynthesis of siderophore group nonribosomal peptides: 2, 3
- Nicotine degradation: 2, 2
- Diterpenoid biosynthesis: 2, 1
- tRNA Charging: 2, 3
- Histone phosphorylation: 2, 6
- Limonene and pinene degradation: 2, 2
- Oxalate metabolism: 2, 3
- CoA catabolism: 2, 3
- Selenoamino acid metabolism: 2, 4
- Carbon fixation pathways in prokaryotes: 1, 4
- Glycine, serine and threonine metabolism: 1, 2
- Ether lipid metabolism: 1, 1
- Heparan sulfate degradation: 1, 1
- Transport, extracellular: 1, 0
- C5-branched dibasic acid metabolism: 1, 2
- Inorganic ion metabolism: 1, 1
- Arachidonic acid metabolism: 1, 2
- D-Arginine and D-ornithine metabolism: 1, 2
- Cyanoamino acid metabolism: 1, 2
- Lipoate metabolism: 1, 2
- Phosphatidylinositol phosphate metabolism: 1, 1
- Carbon fixation in photosynthetic organisms: 1, 2
- Bile acid synthesis: 1, 7